Fatty acid degradation in Actinobacillus suis H91-0380
Subsystem of Path2Models BMID000000142809, a genome-scale metabolic model of Actinobacillus suis H91-0380. It holds 18 reactions and 6 genes.
The model assigns no subsystems; reactions are grouped by the KEGG pathway of their KEGG reaction, so a group may be only a fragment of its pathway. Arrows are two-way because the pipeline did not curate directions.

1. (S)-3-Hydroxybutanoyl-CoA:NAD+ oxidoreductase (MNXR2899_i), EC 1.1.1.157, 1.1.1.211, 1.1.1.35
   H(+) + NADH(2-) + acetoacetyl-CoA(4-) ⇌ (S)-3-hydroxybutanoyl-CoA(4-) + NAD(+)  (intracellular)
   Genes: ASU2_05250
   KEGG R01975

2. (S)-3-Hydroxybutanoyl-CoA hydro-lyase (MNXR1863_i), EC 4.2.1.-, 4.2.1.116, 4.2.1.17, 4.2.1.55
   H2O + crotonoyl-CoA(4-) ⇌ (S)-3-hydroxybutanoyl-CoA(4-)  (intracellular)
   Genes: ASU2_05250
   KEGG R03026

3. (S)-3-Hydroxybutanoyl-CoA 3-epimerase (MNXR6494_i), EC 5.1.2.3
   (R)-3-hydroxybutanoyl-CoA(4-) ⇌ (S)-3-hydroxybutanoyl-CoA(4-)  (intracellular)
   Genes: ASU2_05250
   KEGG R03276

4. (S)-hydroxyhexanoyl-CoA:NAD+ oxidoreductase (MNXR2901_i), EC 1.1.1.211, 1.1.1.35
   H(+) + NADH(2-) + 3-oxohexanoyl-CoA ⇌ (S)-3-hydroxyhexanoyl-CoA + NAD(+)  (intracellular)
   Genes: ASU2_05250
   KEGG R04748

5. (S)-Hydroxyhexanoyl-CoA hydro-lyase (MNXR1866_i), EC 4.2.1.-, 4.2.1.17, 4.2.1.74
   H2O + trans-hex-2-enoyl-CoA ⇌ (S)-3-hydroxyhexanoyl-CoA  (intracellular)
   Genes: ASU2_05250
   KEGG R04749

6. (S)-hydroxyoctanoyl-CoA:NAD+ oxidoreductase (MNXR2902_i), EC 1.1.1.211, 1.1.1.35
   H(+) + NADH(2-) + 3-oxooctanoyl-CoA ⇌ (S)-3-hydroxyoctanoyl-CoA + NAD(+)  (intracellular)
   Genes: ASU2_05250
   KEGG R04745

7. (S)-Hydroxyoctanoyl-CoA hydro-lyase (MNXR1867_i), EC 4.2.1.17, 4.2.1.74
   H2O + trans-oct-2-enoyl-CoA ⇌ (S)-3-hydroxyoctanoyl-CoA  (intracellular)
   Genes: ASU2_05250
   KEGG R04746

8. (S)-hydroxydecanoyl-CoA:NAD+ oxidoreductase (MNXR2903_i), EC 1.1.1.211, 1.1.1.35
   H(+) + NADH(2-) + 3-oxodecanoyl-CoA ⇌ (S)-3-hydroxydecanoyl-CoA + NAD(+)  (intracellular)
   Genes: ASU2_05250
   KEGG R04743

9. (S)-Hydroxydecanoyl-CoA hydro-lyase (MNXR1868_i), EC 4.2.1.17, 4.2.1.74
   H2O + trans-dec-2-enoyl-CoA ⇌ (S)-3-hydroxydecanoyl-CoA  (intracellular)
   Genes: ASU2_05250
   KEGG R04744

10. (S)-3-hydroxydodecanoyl-CoA:NAD+ oxidoreductase (MNXR2904_i), EC 1.1.1.211, 1.1.1.35
   H(+) + NADH(2-) + 3-oxolauroyl-CoA ⇌ (S)-3-hydroxylauroyl-CoA + NAD(+)  (intracellular)
   Genes: ASU2_05250
   KEGG R04741

11. (S)-3-Hydroxydodecanoyl-CoA hydro-lyase (MNXR1869_i), EC 4.2.1.17, 4.2.1.74
   H2O + trans-dodec-2-enoyl-CoA(4-) ⇌ (S)-3-hydroxylauroyl-CoA  (intracellular)
   Genes: ASU2_05250
   KEGG R04170

12. primary_alcohol:NAD+ oxidoreductase (MNXR5765_i), EC 1.1.1.1, 1.1.1.71
   H(+) + NADH(2-) + aldehyde ⇌ NAD(+) + a primary alcohol  (intracellular)
   Genes: ASU2_01515 or ASU2_07405 or ASU2_10855
   KEGG R00623, R07326

13. (S)-3-Hydroxytetradecanoyl-CoA:NAD+ oxidoreductase (MNXR2905_i), EC 1.1.1.211, 1.1.1.35
   H(+) + NADH(2-) + 3-oxotetradecanoyl-CoA ⇌ (S)-3-hydroxytetradecanoyl-CoA + NAD(+)  (intracellular)
   Genes: ASU2_05250
   KEGG R04739

14. (S)-3-Hydroxytetradecanoyl-CoA hydro-lyase (MNXR1870_i), EC 4.2.1.17, 4.2.1.74
   H2O + trans-tetradec-2-enoyl-CoA ⇌ (S)-3-hydroxytetradecanoyl-CoA  (intracellular)
   Genes: ASU2_05250
   KEGG R04740

15. (S)-3-Hydroxyhexadecanoyl-CoA:NAD+ oxidoreductase (MNXR2906_i), EC 1.1.1.211, 1.1.1.35
   H(+) + NADH(2-) + 3-oxopalmitoyl-CoA(4-) ⇌ NAD(+) + (S)-3-hydroxypalmitoyl-CoA  (intracellular)
   Genes: ASU2_05250
   KEGG R04737

16. (S)-3-Hydroxyhexadecanoyl-CoA hydro-lyase (MNXR1871_i), EC 4.2.1.17, 4.2.1.74
   H2O + (E)-hexadec-2-enoyl-CoA ⇌ (S)-3-hydroxypalmitoyl-CoA  (intracellular)
   Genes: ASU2_05250
   KEGG R04738

17. cis,cis-3,6-Dodecadienoyl-CoA delta3-cis-delta2-trans-isomerase (MNXR41664_i), EC 5.3.3.8
   trans,cis-Lauro-2,6-dienoyl-CoA ⇌ cis,cis-3,6-Dodecadienoyl-CoA  (intracellular)
   Genes: ASU2_05250
   KEGG R04756

18. Palmitate:CoA ligase (AMP-forming) (MNXR2003_i), EC 6.2.1.12, 6.2.1.3
   diphosphate(3-) + AMP + palmitoyl-CoA ⇌ palmitate + CoA + ATP  (intracellular)
   Genes: ASU2_05175 or ASU2_07575
   KEGG R01280